One subsystem of Alistipes putredinis DSM 17216 (cgj-tang/MAMBO_MCMC_run), a genome-scale metabolic model of Alistipes putredinis DSM 17216: 11 reactions and 100 genes.
The model file names no subsystems; reactions are grouped by the subsystem or pathway that their identifiers have in BiGG, VMH, KEGG or MetaCyc, so a group may be only a fragment of its pathway.

1. DM atp(c)
   ATP + H2O → ADP + H+ + phosphate  (cytosol)

2. DNA replication
   → DNA replication  (cytosol)
   Genes: g.1522.peg.639 and g.1522.peg.1415 and (g.1522.peg.1997 or g.1522.peg.645 or g.1522.peg.1231 or g.1522.peg.1533 or g.1522.peg.1842) and Unknown and Unknown and g.1522.peg.21 and g.1522.peg.1464 and Unknown and Unknown and g.1522.peg.1135 and Unknown and g.1522.peg.1407 and Unknown and g.1522.peg.699 and g.1522.peg.561 and g.1522.peg.316 and g.1522.peg.2224 and g.1522.peg.322 and g.1522.peg.1588 and g.1522.peg.414 and Unknown and g.1522.peg.354 and g.1522.peg.862

3. Protein biosynthesis
   → Protein biosynthesis  (cytosol)
   Genes: g.1522.peg.275 and g.1522.peg.495 and g.1522.peg.518 and g.1522.peg.840 and g.1522.peg.980 and g.1522.peg.2092 and g.1522.peg.1735 and g.1522.peg.25 and g.1522.peg.890 and g.1522.peg.581 and g.1522.peg.1532 and g.1522.peg.1031 and g.1522.peg.771 and g.1522.peg.1599 and g.1522.peg.1115 and g.1522.peg.715 and g.1522.peg.979 and Unknown and g.1522.peg.659 and g.1522.peg.1818 and g.1522.peg.1160 and g.1522.peg.453 and g.1522.peg.1299 and Unknown and g.1522.peg.2187 and g.1522.peg.261 and g.1522.peg.363 and g.1522.peg.945 and g.1522.peg.1594 and g.1522.peg.1590 and g.1522.peg.768 and g.1522.peg.1067 and g.1522.peg.1926 and g.1522.peg.1321 and g.1522.peg.1584 and g.1522.peg.1275 and g.1522.peg.1488 and g.1522.peg.1097 and g.1522.peg.1351 and g.1522.peg.64 and g.1522.peg.296 and g.1522.peg.885 and Unknown and g.1522.peg.2048 and g.1522.peg.687 and g.1522.peg.882 and g.1522.peg.1347 and g.1522.peg.807 and g.1522.peg.1201 and g.1522.peg.343 and g.1522.peg.961 and g.1522.peg.123 and Unknown and g.1522.peg.681 and g.1522.peg.1092 and g.1522.peg.1440 and g.1522.peg.719 and Unknown and g.1522.peg.1665 and g.1522.peg.1989 and g.1522.peg.183 and g.1522.peg.2114 and g.1522.peg.950 and g.1522.peg.236 and g.1522.peg.2266 and Unknown and g.1522.peg.558 and g.1522.peg.2143 and g.1522.peg.1456 and g.1522.peg.225 and g.1522.peg.411 and g.1522.peg.1804 and g.1522.peg.102 and g.1522.peg.1695 and g.1522.peg.203 and g.1522.peg.878 and g.1522.peg.164

4. RNA transcription
   → RNA transcription  (cytosol)
   Genes: Unknown and g.1522.peg.473 and g.1522.peg.928 and Unknown and g.1522.peg.263 and Unknown and g.1522.peg.184 and g.1522.peg.74 and g.1522.peg.1692 and Unknown and Unknown and g.1522.peg.1586 and g.1522.peg.297

Boundary reactions, cytosol, leaves the system: cardiolipin (tetraoctadecanoyl, n-C18:0); cardiolipin (14-methyl-hexadecanoyl, anteiso-C17); cardiolipin (15-methyl-hexadecanoyl, iso-C17); KDO(2)-lipid IV(A) with laurate.

Boundary reactions, extracellular, leaves the system: Isocaproate; Isovalerate, 3-Methylbutanoate; Lead.

Genes: g.1522.peg.639, g.1522.peg.1415, g.1522.peg.1997, g.1522.peg.645, g.1522.peg.1231, g.1522.peg.1533, g.1522.peg.1842, Unknown, g.1522.peg.21, g.1522.peg.1464, g.1522.peg.1135, g.1522.peg.1407, g.1522.peg.699, g.1522.peg.561, g.1522.peg.316, g.1522.peg.2224, g.1522.peg.322, g.1522.peg.1588, g.1522.peg.414, g.1522.peg.354, g.1522.peg.862, g.1522.peg.275, g.1522.peg.495, g.1522.peg.518, g.1522.peg.840, g.1522.peg.980, g.1522.peg.2092, g.1522.peg.1735, g.1522.peg.25, g.1522.peg.890, g.1522.peg.581, g.1522.peg.1532, g.1522.peg.1031, g.1522.peg.771, g.1522.peg.1599, g.1522.peg.1115, g.1522.peg.715, g.1522.peg.979, g.1522.peg.659, g.1522.peg.1818, g.1522.peg.1160, g.1522.peg.453, g.1522.peg.1299, g.1522.peg.2187, g.1522.peg.261, g.1522.peg.363, g.1522.peg.945, g.1522.peg.1594, g.1522.peg.1590, g.1522.peg.768, g.1522.peg.1067, g.1522.peg.1926, g.1522.peg.1321, g.1522.peg.1584, g.1522.peg.1275, g.1522.peg.1488, g.1522.peg.1097, g.1522.peg.1351, g.1522.peg.64, g.1522.peg.296, g.1522.peg.885, g.1522.peg.2048, g.1522.peg.687, g.1522.peg.882, g.1522.peg.1347, g.1522.peg.807, g.1522.peg.1201, g.1522.peg.343, g.1522.peg.961, g.1522.peg.123, g.1522.peg.681, g.1522.peg.1092, g.1522.peg.1440, g.1522.peg.719, g.1522.peg.1665, g.1522.peg.1989, g.1522.peg.183, g.1522.peg.2114, g.1522.peg.950, g.1522.peg.236, g.1522.peg.2266, g.1522.peg.558, g.1522.peg.2143, g.1522.peg.1456, g.1522.peg.225, g.1522.peg.411, g.1522.peg.1804, g.1522.peg.102, g.1522.peg.1695, g.1522.peg.203, g.1522.peg.878, g.1522.peg.164, g.1522.peg.473, g.1522.peg.928, g.1522.peg.263, g.1522.peg.184, g.1522.peg.74, g.1522.peg.1692, g.1522.peg.1586, g.1522.peg.297

Subsystem: Exchange/demand reaction